Hexuronide and Hexuronate Degradation (SMP0427704)

Organism: Streptococcus pneumoniae P1031
Category: Metabolite Pathway / Metabolic
Propagated by homology from SMP0000854

Description
Beta-D-glucuronosides, D-glucuronate and D-fructuronate can be used as a source of carbon for E.coli. They are imported into E.coli's periplasmic space by membrane-associated protein (UidC/gusC), and are further imported into cytoplasm by hydrogen symporter. Beta-glucuronides undergoes hydrolysis by beta-D-glucuronidase to form D-glucuronate. D-glucuronate is isomerized by D-glucuronate isomerase to form D-fructuronate. D-fructuronate is further reduced to D-mannonate by D-mannonate oxidoreductase. D-mannonate dehydratase dehydrated to yield 2-dehydro-3-deoxy-D-gluconate. At this point, a common enzyme, 2-keto-3-deoxygluconokinase, phosphorylates 2-dehydro-3-deoxy-D-gluconate to yield 2-dehydro-3-deoxy-D-gluconate-6-phosphate. This product is then process by KHG/KDPG aldolase which in turn produces D-Glyceraldehyde 3-phosphate and Pyruvic Acid which then go into their respective sub pathways: glycolysis and pyruvate dehydrogenase. The pathway can also start from 3 other points: a hydrogen ion symporter (gluconate/fructuronate transporter GntP) of D-fructuronate, a hydrogen ion symporter (Hexuronate transporter) of aldehydo-D-galacturonate that spontaneously turns into D-tagaturonate. This compound can also be obtained by the reaction of aldehydo-L-galactonate with a NAD dependent l-galactonate oxidoreductase resulting in the release of NADH, hydrogen ion. Tagaturonate then undergoes an NADH-dependent reduction to D-altronate through an altronate oxidoreductase. D-altronate undergoes dehydration to yield 2-dehydro-3-deoxy-D-gluconate, the third and last point where the reaction can start from a hydrogen symporter of a 2-dehydro-3-deoy-D-gluconate.